SRR9220127.asm1 (Gibbons-Lab/2021_microbiome_course_data): Nicotinate and nicotinamide metabolism
Organism: an organism or community that the file does not name
3 reactions and 4 genes.
The model file names no subsystems; reactions are grouped by the subsystem or pathway that their identifiers have in BiGG, VMH, KEGG or MetaCyc, so a group may be only a fragment of its pathway.

reaction | equation | compartment | EC | gene rule | PMID
L-aspartate oxidase | L-Aspartate + Nicotinamide adenine dinucleotide -> 2 H+ + Iminoaspartate + Nicotinamide adenine dinucleotide - reduced | cytosol | 1.4.1.21 | k141_741_33 or k141_752_7 or k141_873_2 | -
L-aspartate oxidase | L-Aspartate + Nicotinamide adenine dinucleotide phosphate -> 2 H+ + Iminoaspartate + Nicotinamide adenine dinucleotide phosphate - reduced | cytosol | 1.4.1.21 | k141_752_7 or k141_873_2 | -
NAPRTase (rev) | H+ + Nicotinate + 5-Phospho-alpha-D-ribose 1-diphosphate <-> Nicotinate D-ribonucleotide + Diphosphate | cytosol | 2.4.2.11 | k141_479_2 | -

Genes: k141_741_33, k141_752_7, k141_873_2, k141_479_2